AUG15_reduced_model_CF_ZeLa_P8_Bio145 (LewisLabUCSD/iCHO3K): NUCLEOTIDE SALVAGE PATHWAY
Organism: an organism or community that the file does not name
3 reactions and 2 genes.

- adenine + 5-phospho-alpha-d-ribose 1-diphosphate => amp c10h12n5o7p + diphosphate in the cytosol. adenine phosphoribosyltransferase (EC 2.4.2.7, 2.4.2.8), encoded by Aprt.
- 5-phospho-alpha-d-ribose 1-diphosphate + guanine => diphosphate + gmp c10h12n5o8p in the cytosol. guanine phosphoribosyltransferase (EC 2.4.2.22, 2.4.2.7, 2.4.2.8), encoded by Hprt1.
- 5-phospho-alpha-d-ribose 1-diphosphate + hypoxanthine => diphosphate + imp c10h11n4o8p in the cytosol. hypoxanthine phosphoribosyltransferase (Hypoxanthine) (EC 2.4.2.8), encoded by Hprt1.